Nucleotide salvage pathway in Lactococcus garvieae I113
Subsystem of AGORA2 Lactococcus garvieae I113, a genome-scale metabolic model of Lactococcus garvieae I113, version 2.01. It holds 4 reactions and 6 genes.
Reactions are grouped by the subsystem they have in other AGORA2 strains.

1. Adenine Phosphoribosyltransferase (ADPT), EC 2.4.2.7, 2.4.2.8
   Adenine + 5-Phospho-alpha-D-ribose 1-diphosphate -> AMP + Diphosphate  (cytoplasm)
   Genes: WP_003135164.1 or C267_RS0105270

2. Guanine Phosphoribosyltransferase (GUAPRT), EC 2.4.2.22, 2.4.2.7, 2.4.2.8
   Guanine + 5-Phospho-alpha-D-ribose 1-diphosphate -> GMP + Diphosphate  (cytoplasm)
   Genes: C267_RS0109340

3. Hypoxanthine Phosphoribosyltransferase (Hypoxanthine) (HXPRT), EC 2.4.2.8
   Hypoxanthine + 5-Phospho-alpha-D-ribose 1-diphosphate -> IMP + Diphosphate  (cytoplasm)
   Genes: C267_RS0109340

4. uracil phosphoribosyltransferase (UPPRT), EC 2.4.2.9
   5-Phospho-alpha-D-ribose 1-diphosphate + uracil -> Diphosphate + UMP  (cytoplasm)
   Genes: (C267_RS0103940 or WP_017369137.1 or C267_RS0104180) and C267_RS0104180

Genes: WP_003135164.1, C267_RS0105270, C267_RS0109340, C267_RS0103940, WP_017369137.1, C267_RS0104180